Phenylalanine, tyrosine and tryptophan biosynthesis in Gordonibacter sp. An232A
Subsystem of 1965593.0 (lanl/friendlyNets), a genome-scale metabolic model of Gordonibacter sp. An232A. It holds 18 reactions and 18 genes.
The model file names no subsystems; reactions are grouped by the subsystem or pathway that their identifiers have in BiGG, VMH, KEGG or MetaCyc, so a group may be only a fragment of its pathway.

- Shikimate + ATP -> 3-phosphoshikimate + ADP + H+ in the cytosol. ATP:shikimate 3-phosphotransferase (EC 2.7.1.71), encoded by WP_080144103.1 or WP_114600956.1 or WP_241963544.1.
- Phosphoenolpyruvate + 3-phosphoshikimate <-> Phosphate + 5-O--1-Carboxyvinyl-3-phosphoshikimate in the cytosol. Phosphoenolpyruvate:3-phosphoshikimate 5-O-(1-carboxyvinyl)-transferase (EC 2.5.1.19), encoded by WP_114601562.1.
- 5-O--1-Carboxyvinyl-3-phosphoshikimate -> Phosphate + Chorismate in the cytosol. 5-O-(1-Carboxyvinyl)-3-phosphoshikimate phosphate-lyase (chorismate-forming) (EC 4.2.3.5), encoded by WP_114600957.1.
- Chorismate + L-Glutamine -> Anthranilate + Pyruvate + L-Glutamate + H+ in the cytosol. Chorismate pyruvate-lyase (amino-accepting) (EC 4.1.3.27), encoded by WP_114600271.1 and WP_114600270.1.
- Anthranilate + PRPP -> PPi + H+ + N-5-phosphoribosyl-anthranilate in the cytosol. N-(5-Phospho-D-ribosyl)anthranilate:pyrophosphate phosphoribosyl-transferase (EC 2.4.2.18), encoded by WP_114600269.1.
- N-5-phosphoribosyl-anthranilate <-> 1-(2-carboxyphenylamino)-1-deoxyribulose 5-phosphate in the cytosol. N-(5-Phospho-beta-D-ribosyl)anthranilate ketol-isomerase (EC 5.3.1.24), encoded by WP_114600267.1.
- H+ + 1-(2-carboxyphenylamino)-1-deoxyribulose 5-phosphate -> H2O + CO2 + Indoleglycerol phosphate in the cytosol. 1-(2-Carboxyphenylamino)-1-deoxy-D-ribulose-5-phosphate carboxy-lyase(cyclizing) (EC 4.1.1.48), encoded by WP_114600268.1.
- Indoleglycerol phosphate <-> Glyceraldehyde3-phosphate + indol in the cytosol. (1S,2R)-1-C-(indol-3-yl)glycerol 3-phosphate D-glyceraldehyde-3-phosphate-lyase (EC 4.1.2.8, 4.2.1.20), encoded by WP_114600266.1 and WP_114600265.1.
- L-Serine + indol -> L-Tryptophan + H2O in the cytosol. L-serine hydro-lyase (adding indole; L-tryptophan-forming) (EC 4.2.1.122, 4.2.1.20), encoded by WP_114600266.1 and WP_114600265.1.
- Chorismate -> Prephenate in the cytosol. Chorismate pyruvatemutase (EC 5.4.99.5), encoded by WP_114601920.1 or WP_114600244.1.
- NAD + Prephenate -> NADH + p-hydroxyphenylpyruvate + CO2 in the cytosol. Prephenate:NAD+ oxidoreductase(decarboxylating) (EC 1.3.1.12), encoded by WP_114601562.1 or WP_114601563.1.
- NADP + Prephenate -> NADPH + CO2 + p-hydroxyphenylpyruvate in the cytosol. Prephenate:NADP+ oxidoreductase(decarboxylating) (EC 1.3.1.13), encoded by WP_114601563.1.
- H+ + Prephenate -> Phenylpyruvate + H2O + CO2 in the cytosol. prephenate hydro-lyase (decarboxylating; phenylpyruvate-forming) (EC 4.2.1.51, 4.2.1.91), encoded by WP_114601920.1 or WP_114600244.1.
- NH3 + Chorismate -> H2O + Pyruvate + H+ + Anthranilate in the cytosol. chorismate pyruvate-lyase (amino-accepting; anthranilate-forming) (EC 4.1.3.27), encoded by WP_114600271.1 and WP_114600270.1.
- NADP + Shikimate <-> 3-Dehydroshikimate + NADPH + H+ in the cytosol. Shikimate:NADP+ 3-oxidoreductase (EC 1.1.1.25, 1.1.1.282), encoded by WP_114600958.1.
- H2O + Phosphoenolpyruvate + D-Erythrose4-phosphate -> Phosphate + DAHP in the cytosol. Phosphoenolpyruvate:D-erythrose-4-phosphate C-(1-carboxyvinyl)transferase (phosphate hydrolysing, 2-carboxy-2-oxoethyl-forming) (EC 2.5.1.54, 4.1.2.15), encoded by WP_114600243.1.
- DAHP -> 5-Dehydroquinate + Phosphate in the cytosol. 2-Dehydro-3-deoxy-D-arabino-heptonate 7-phosphate phosphate-lyase (cyclyzing) (EC 4.2.3.4), encoded by WP_114600955.1.
- 5-Dehydroquinate -> H2O + 3-Dehydroshikimate in the cytosol. 3-Dehydroquinate hydro-lyase (EC 4.2.1.10), no gene assigned.